One subsystem of EMBL GEMs Cellulosimicrobium cellulans JZ5, a genome-scale metabolic model of Cellulosimicrobium cellulans JZ5: 6 reactions and 3 genes.
The model file names no subsystems; reactions are grouped by the subsystem or pathway that their identifiers have in BiGG, VMH, KEGG or MetaCyc, so a group may be only a fragment of its pathway.

1. Lysine oxygenase, EC 1.13.12.2
   L-Lysine + O2 -> CO2 + H+ + H2O + 5-Aminopentanamide  (cytosol)

2. APENTAMAH, EC 3.5.1.30
   H2O + 5-Aminopentanamide -> 5-Aminopentanoate + Ammonia  (cytosol)

3. 5-aminopentanoate:2-oxoglutarate aminotransferase, EC 2.6.1.48
   2-Oxoglutarate + 5-Aminopentanoate <-> L-Glutamate + 5-Oxopentanoate  (cytosol)

4. Glutarate-semialdehyde:NAD+ oxidoreductase, EC 1.2.1.20
   H2O + Nicotinamide adenine dinucleotide + 5-Oxopentanoate -> 2 H+ + Nicotinamide adenine dinucleotide - reduced + Glutarate  (cytosol)
   Genes: WP_024841308.1 or WP_069387212.1

5. Glutaryl-CoA synthetase, EC 6.2.1.6
   ATP + Coenzyme A + Glutarate -> ADP + Phosphate + Glutaryl-CoA  (cytosol)

6. Glutaryl-CoA dehydrogenase (citosol), EC 1.3.99.7
   Flavin adenine dinucleotide oxidized + H+ + Glutaryl-CoA -> Crotonoyl-CoA + CO2 + Flavin adenine dinucleotide reduced  (cytosol)
   Genes: WP_069385329.1

Subsystem: Lysine metabolism